CoA synthesis in Bacteroides sp. 3_1_33FAA
Subsystem of AGORA 1.03 Bacteroides sp. 3_1_33FAA, a genome-scale metabolic model of Bacteroides sp. 3_1_33FAA. It holds 10 reactions and 9 genes.

1. acyl-carrier protein synthase (ACPS1), EC 2.7.8.7
   apoprotein + Coenzyme A -> acyl carrier protein + proton + adenosine 3,5-bismonophosphate(4-)  (cytosol)

2. 3-methyl-2-oxobutanoate hydroxymethyltransferase (MOHMT), EC 2.1.2.11
   3-methyl-2-oxobutanoate + Water + 5,10-Methylenetetrahydrofolate -> 2-Dehydropantoate + 5,6,7,8-Tetrahydrofolate  (cytosol)
   Genes: 457391.3.peg.273

3. 2 dehydropantoate 2 reductase (DPRr)
   2-Dehydropantoate + proton + Nicotinamide adenine dinucleotide phosphate - reduced <-> Nicotinamide adenine dinucleotide phosphate + (R)-Pantoate  (cytosol)
   Genes: 457391.3.peg.1860 or 457391.3.peg.515

4. pantothenate synthase (PANTS), EC 6.3.2.1
   beta-alanine + ATP + (R)-Pantoate -> AMP + proton + (R)-Pantothenate + Diphosphate  (cytosol)
   Genes: 457391.3.peg.171

5. Pantothenate Kinase (PNTK), EC 2.7.1.33
   ATP + (R)-Pantothenate -> D-4-Phosphopantothenate + ADP + proton  (cytosol)
   Genes: 457391.3.peg.4067 or 457391.3.peg.505

6. Phosphopantothenate-Cysteine Ligase (PPNCL3), EC 6.3.2, 6.3.2.5
   D-4-Phosphopantothenate + ATP + L-cysteine -> N-((R)-4-Phosphopantothenoyl)-L-cysteine + AMP + proton + Diphosphate  (cytosol)
   Genes: 457391.3.peg.178

7. Phosphopantothenoylcysteine Decarboxylase (PPCDC), EC 4.1.1.36
   N-((R)-4-Phosphopantothenoyl)-L-cysteine + proton -> carbon dioxide + Pantetheine 4-phosphate  (cytosol)
   Genes: 457391.3.peg.178

8. Phosphopantetheine Adenylyltransferase (Ec 2.7.7.3) (PTPAT)
   ATP + proton + Pantetheine 4-phosphate -> Dephospho-CoA + Diphosphate  (cytosol)
   Genes: 457391.3.peg.1825

9. Dephospho Coenzyme A Kinase (DPCOAK), EC 2.7.1.24
   ATP + Dephospho-CoA -> ADP + Coenzyme A + proton  (cytosol)
   Genes: 457391.3.peg.4085

10. (R)-4-Phosphopantothenate:L-Cysteine Ligase Ec:6.3.2.5 (r0671)
   D-4-Phosphopantothenate + CTP + L-cysteine -> N-((R)-4-Phosphopantothenoyl)-L-cysteine + CMP + proton + Diphosphate  (cytosol)
   Genes: 457391.3.peg.178

Genes: 457391.3.peg.4085, 457391.3.peg.1860, 457391.3.peg.515, 457391.3.peg.273, 457391.3.peg.171, 457391.3.peg.4067, 457391.3.peg.505, 457391.3.peg.178, 457391.3.peg.1825